Pantothenate and CoA biosynthesis in Streptococcus pyogenes MGAS10394
Subsystem of 286636.3 (emmamglass/PATHGENN), a genome-scale metabolic model of Streptococcus pyogenes MGAS10394. It holds 10 reactions and 7 genes.
The model file names no subsystems; reactions are grouped by the subsystem or pathway that their identifiers have in BiGG, VMH, KEGG or MetaCyc, so a group may be only a fragment of its pathway.
Gene identifiers with a prefix, such as spm:spyM18_1872, appear to be sequence matches in KEGG and can belong to other species.

1. CoA:apo-[acyl-carrier-protein] pantetheinephosphotransferase (rxn06023_c), EC 2.7.8.-, 2.7.8.7
   apo-ACP + CoA ⇌ Adenosine 3-5-bisphosphate + ACP  (cytosol)
   Genes: spm:spyM18_1872

2. ATP:pantothenate 4'-phosphotransferase (rxn02128_c), EC 2.7.1.33, 2.7.1.34
   Pantetheine + ATP ⇌ Phosphopantetheine + ADP + H+  (cytosol)
   Genes: spy:SPy_1233

3. Pantetheine-Phosphate Adenylyltransferase (rxn32643_c), EC 2.7.7.3
   ATP + Phosphopantetheine → Dephospho-CoA + PPi  (cytosol)
   Genes: spy:SPy_1537

4. Dephospho-Coa Kinase (rxn33067_c), EC 2.7.1.24
   ATP + Dephospho-CoA → ADP + CoA + H+  (cytosol)
   Genes: sps:SPs1506

5. ATP:pantothenate 4'-phosphotransferase (rxn03047_c), EC 2.7.1.33
   N-Pantothenoylcysteine + ATP ⇌ ADP + H+ + (R)-4'-Phosphopantothenoyl-L-cysteine  (cytosol)
   Genes: spy:SPy_1233

6. N-[(R)-4'-Phosphopantothenoyl]-L-cysteine carboxy-lyase (rxn02341_c), EC 4.1.1.36
   (R)-4'-Phosphopantothenoyl-L-cysteine + H+ → Phosphopantetheine + CO2  (cytosol)
   Genes: spa:M6_Spy0925

7. (R)-Pantoate:NADP+ 2-oxidoreductase (rxn37906_c), EC 1.1.1.169
   Pantoate + NADP ⇌ 2-Dehydropantoate + NADPH + H+  (cytosol)
   Genes: spa:M6_Spy0678

8. ATP:pantothenate 4-phosphotransferase (R03018_c)
   H2O [cytosol] + ATP [cytosol] + PAN [extracellular] → ADP [cytosol] + Phosphate [cytosol] + H+ [cytosol] + PAN [cytosol]

9. ATP:pantothenate 4'-phosphotransferase (rxn12510_c), EC 2.7.1.33
   PAN + ATP ⇌ 4-phosphopantothenate + ADP + H+  (cytosol)
   Genes: spy:SPy_1233

10. (R)-4'-Phosphopantothenate:L-Cysteine Ligase (rxn09177_c), EC 6.3.2.5
   4-phosphopantothenate + CTP + L-Cysteine → PPi + CMP + 2 H+ + (R)-4'-Phosphopantothenoyl-L-cysteine  (cytosol)
   Genes: spa:M6_Spy0924

Genes: spm:spyM18_1872, spa:M6_Spy0925, spy:SPy_1537, spy:SPy_1233, sps:SPs1506, spa:M6_Spy0678, spa:M6_Spy0924